One subsystem of filtered-Reactions.tbl (DriesClose/Validation-PaRMMoSaHN), a genome-scale metabolic model of an organism or community that the file does not name: 3 reactions and 3 genes.

1. NADH:ubiquinone oxidoreductase, EC 1.6.5.9
   H+ + NADH + Q → NAD + QH2  (cytosol)
   Genes: KMAKEL_05455 or KMAKEL_20490

2. NarA, EC 1.7.5.1
   Nitrate + Ubiquinol-8 → Nitrite + H2O + Ubiquinone-8  (cytosol)
   Genes: KMAKEL_05450

3. DPNH-coenzyme Q reductase, EC 1.6.5.9
   H+ + NADH + Ubiquinone-8 → NAD + Ubiquinol-8  (cytosol)
   Genes: KMAKEL_05455 or KMAKEL_20490

Genes: KMAKEL_05455, KMAKEL_20490, KMAKEL_05450

Subsystem: nitrate reduction VIIIb (dissimilatory)